A KEGG organism pathway
Organism: Escherichia coli O157:H7 Xuzhou21 (EHEC) (Prokaryotes > Bacteria > Enterobacteria > Escherichia)
The steps and any description are KEGG's general ones. This genome's genes are matched to them by orthology.

Genes
fliE (CDCO157_2470): flagellar hook-basal body protein FliE [K02408]
fliF (CDCO157_2471): flagellar MS-ring protein [K02409]
fliG (CDCO157_2472): flagellar motor switch protein G [K02410]
fliH (CDCO157_2473): flagellar assembly protein H [K02411]
fliI (CDCO157_2474): flagellum-specific ATP synthase [K02412; EC 7.4.2.8]
fliJ (CDCO157_2475): flagellar biosynthesis chaperone [K02413]
CDCO157_2476: flagellar hook-length control protein [K02414]
fliL (CDCO157_2477): flagellar basal body-associated protein FliL [K02415]
fliM (CDCO157_2478): flagellar motor switch protein FliM [K02416]
fliN (CDCO157_2479): flagellar motor switch protein FliN [K02417]
CDCO157_2480: flagellar biosynthesis protein FliO [K02418]
fliP (CDCO157_2481): flagellar biosynthesis protein FliP [K02419]
fliQ (CDCO157_2482): flagellar biosynthesis protein FliQ [K02420]
fliR (CDCO157_2483): flagellar biosynthesis protein FliR [K02421]
CDCO157_2423: flagellar protein [K03516]
CDCO157_0253: FhiA [K02400]
flhA (CDCO157_2424): flagellar biosynthesis protein FlhA [K02400]
flhB (CDCO157_2425): flagellar biosynthesis protein FlhB [K02401]
flgA (CDCO157_1385): flagellar basal body P-ring biosynthesis protein FlgA [K02386]
flgB (CDCO157_1386): flagellar basal body rod protein FlgB [K02387]
flgC (CDCO157_1387): flagellar basal body rod protein FlgC [K02388]
flgD (CDCO157_1388): flagellar basal body rod modification protein [K02389]
flgE (CDCO157_1389): flagellar hook protein FlgE [K02390]
flgF (CDCO157_1390): flagellar basal body rod protein FlgF [K02391]
flgG (CDCO157_1391): flagellar basal body rod protein FlgG [K02392]
flgH (CDCO157_1392): flagellar basal body L-ring protein [K02393]
flgI (CDCO157_1393): flagellar basal body P-ring protein [K02394]
flgJ (CDCO157_1394): flagellar rod assembly protein/muramidase FlgJ [K02395]
flgK (CDCO157_1395): flagellar hook-associated protein FlgK [K02396]
flgL (CDCO157_1396): flagellar hook-associated protein FlgL [K02397]
CDCO157_2460: flagellin [K02406]
fliD (CDCO157_2461): flagellar capping protein [K02407]
fliS (CDCO157_2462): flagellar protein FliS [K02422]
CDCO157_2463: flagellar biosynthesis protein FliT [K02423]
CDCO157_2435: flagellar motor protein MotA [K02556]
CDCO157_0254: hypothetical protein [K02557]
motB (CDCO157_2434): flagellar motor protein MotB [K02557]
CDCO157_1384: anti-sigma28 factor FlgM [K02398]
CDCO157_1383: flagella synthesis protein FlgN [K02399]
CDCO157_2457: cystine transporter subunit [K02424]
CDCO157_2458: flagella biosynthesis protein FliZ [K02425]
CDCO157_3691: RNA polymerase sigma factor RpoD [K03086]
CDCO157_2437: transcriptional activator FlhD [K02403]
CDCO157_2436: transcriptional activator FlhC [K02402]
CDCO157_3822: RNA polymerase factor sigma-54 [K03092]
fliA (CDCO157_2459): flagellar biosynthesis sigma factor [K02405]

The pathway described above: Flagellar assembly - Escherichia coli O157:H7 Xuzhou21 (EHEC)
KEGG pathway elx02040
Class: Cellular Processes > Cell motility
